85/88 kDa calcium-independent phospholipase A2 (gene PLA2G6, UniProt O60733, HMDBP00068, locus 22q13.1); also called CaI-PLA2, GVI PLA2, Group VI phospholipase A2, iPLA2, Intracellular membrane-associated calcium-independent phospholipase A2 beta, Patatin-like phospholipase domain-containing protein 9, iPLA2-beta, PNPLA9 (part 9 of 11)

Organism: Homo sapiens

Associated metabolites:
PC(22:5(4Z,7Z,10Z,13Z,16Z)/18:1(12Z)-2OH(9,10)); PC(22:5(4Z,7Z,10Z,13Z,16Z)/18:1(12Z)-O(9S,10R)); PC(22:5(4Z,7Z,10Z,13Z,16Z)/18:1(9Z)-O(12,13)); PC(22:5(4Z,7Z,10Z,13Z,16Z)/18:2(10E,12Z)+=O(9)); PC(22:5(4Z,7Z,10Z,13Z,16Z)/18:2(9Z,11E)+=O(13)); PC(22:5(4Z,7Z,10Z,13Z,16Z)/18:3(10,12,15)-OH(9)); PC(22:5(4Z,7Z,10Z,13Z,16Z)/18:3(9,11,15)-OH(13)); PC(22:5(4Z,7Z,10Z,13Z,16Z)/20:3(5Z,11Z,14Z)-O(8,9)); PC(22:5(4Z,7Z,10Z,13Z,16Z)/20:3(5Z,8Z,11Z)-O(14R,15S)); PC(22:5(4Z,7Z,10Z,13Z,16Z)/20:3(5Z,8Z,14Z)-O(11S,12R)); PC(22:5(4Z,7Z,10Z,13Z,16Z)/20:3(6,8,11)-OH(5)); PC(22:5(4Z,7Z,10Z,13Z,16Z)/20:3(8Z,11Z,14Z)-2OH(5,6)); PC(22:5(4Z,7Z,10Z,13Z,16Z)/20:3(8Z,11Z,14Z)-O(5,6)); PC(22:5(4Z,7Z,10Z,13Z,16Z)/20:4(5E,8Z,12Z,14Z)-OH(11R)); PC(22:5(4Z,7Z,10Z,13Z,16Z)/20:4(5Z,7E,11Z,14Z)-OH(9)); PC(22:5(4Z,7Z,10Z,13Z,16Z)/20:4(5Z,8Z,10E,14Z)-OH(12S)); PC(22:5(4Z,7Z,10Z,13Z,16Z)/20:4(5Z,8Z,11Z,13E)+=O(15)); PC(22:5(4Z,7Z,10Z,13Z,16Z)/20:4(5Z,8Z,11Z,13E)-OH(15S)); PC(22:5(4Z,7Z,10Z,13Z,16Z)/20:4(5Z,8Z,11Z,14Z)-OH(16R)); PC(22:5(4Z,7Z,10Z,13Z,16Z)/20:4(5Z,8Z,11Z,14Z)-OH(17)); PC(22:5(4Z,7Z,10Z,13Z,16Z)/20:4(5Z,8Z,11Z,14Z)-OH(18R)); PC(22:5(4Z,7Z,10Z,13Z,16Z)/20:4(5Z,8Z,11Z,14Z)-OH(19S)); PC(22:5(4Z,7Z,10Z,13Z,16Z)/20:4(5Z,8Z,11Z,14Z)-OH(20)); PC(22:5(4Z,7Z,10Z,13Z,16Z)/20:4(6E,8Z,11Z,13E)-2OH(5S,15S)); PC(22:5(4Z,7Z,10Z,13Z,16Z)/20:4(6E,8Z,11Z,14Z)+=O(5)); PC(22:5(4Z,7Z,10Z,13Z,16Z)/20:4(6E,8Z,11Z,14Z)-OH(5S)); PC(22:5(4Z,7Z,10Z,13Z,16Z)/20:4(6Z,8E,10E,14Z)-2OH(5S,12R)); PC(22:5(4Z,7Z,10Z,13Z,16Z)/20:4(7E,9E,11Z,13E)-3OH(5S,6R,15S)); PC(22:5(4Z,7Z,10Z,13Z,16Z)/20:4(8Z,11Z,14Z,17Z)-2OH(5S,6R)); PC(22:5(4Z,7Z,10Z,13Z,16Z)/20:5(5Z,8Z,10E,14Z,17Z)-OH(12)); PC(22:5(4Z,7Z,10Z,13Z,16Z)/20:5(5Z,8Z,11Z,14Z,16E)-OH(18)); PC(22:5(4Z,7Z,10Z,13Z,16Z)/20:5(5Z,8Z,11Z,14Z,16E)-OH(18R)); PC(22:5(4Z,7Z,10Z,13Z,16Z)/20:5(6E,8Z,11Z,14Z,17Z)-OH(5)); PC(22:5(4Z,7Z,10Z,13Z,16Z)/20:5(7Z,9Z,11E,13E,17Z)-3OH(5,6,15)); PC(22:5(4Z,7Z,10Z,13Z,16Z)/22:5(4Z,7Z,10Z,13Z,19Z)-O(16,17)); PC(22:5(4Z,7Z,10Z,13Z,16Z)/22:6(4Z,7Z,10Z,12E,16Z,19Z)-OH(14)); PC(22:5(4Z,7Z,10Z,13Z,16Z)/22:6(4Z,7Z,10Z,13E,15E,19Z)-OH(17)); PC(22:5(4Z,7Z,10Z,13Z,16Z)/22:6(4Z,7Z,11E,13Z,15E,19Z)-2OH(10S,17)); PC(22:5(4Z,7Z,10Z,13Z,16Z)/22:6(4Z,8Z,10Z,13Z,16Z,19Z)-OH(7)); PC(22:5(4Z,7Z,10Z,13Z,16Z)/22:6(5Z,7Z,10Z,13Z,16Z,19Z)-OH(4)); PC(22:5(4Z,7Z,10Z,13Z,16Z)/22:6(5Z,8E,10Z,13Z,15E,19Z)-2OH(7S, 17S)); PC(22:5(4Z,7Z,10Z,13Z,16Z)/5-iso PGF2VI); PC(22:5(4Z,7Z,10Z,13Z,16Z)/6 keto-PGF1alpha); PC(22:5(4Z,7Z,10Z,13Z,16Z)/LTE4); PC(22:5(4Z,7Z,10Z,13Z,16Z)/PGD1); PC(22:5(4Z,7Z,10Z,13Z,16Z)/PGD2); PC(22:5(4Z,7Z,10Z,13Z,16Z)/PGE1); PC(22:5(4Z,7Z,10Z,13Z,16Z)/PGE2); PC(22:5(4Z,7Z,10Z,13Z,16Z)/PGF1alpha); PC(22:5(4Z,7Z,10Z,13Z,16Z)/PGF2alpha); PC(22:5(4Z,7Z,10Z,13Z,16Z)/PGJ2); PC(22:5(4Z,7Z,10Z,13Z,16Z)/TXB2); PC(22:5(4Z,7Z,10Z,13Z,19Z)-O(16,17)/14:0); PC(22:5(4Z,7Z,10Z,13Z,19Z)-O(16,17)/14:1(9Z)); PC(22:5(4Z,7Z,10Z,13Z,19Z)-O(16,17)/15:0); PC(22:5(4Z,7Z,10Z,13Z,19Z)-O(16,17)/16:0); PC(22:5(4Z,7Z,10Z,13Z,19Z)-O(16,17)/16:1(9Z)); PC(22:5(4Z,7Z,10Z,13Z,19Z)-O(16,17)/17:0); PC(22:5(4Z,7Z,10Z,13Z,19Z)-O(16,17)/18:0); PC(22:5(4Z,7Z,10Z,13Z,19Z)-O(16,17)/18:1(11Z)); PC(22:5(4Z,7Z,10Z,13Z,19Z)-O(16,17)/18:1(9Z)); PC(22:5(4Z,7Z,10Z,13Z,19Z)-O(16,17)/18:2(9Z,12Z)); PC(22:5(4Z,7Z,10Z,13Z,19Z)-O(16,17)/18:3(6Z,9Z,12Z)); PC(22:5(4Z,7Z,10Z,13Z,19Z)-O(16,17)/18:3(9Z,12Z,15Z)); PC(22:5(4Z,7Z,10Z,13Z,19Z)-O(16,17)/18:4(6Z,9Z,12Z,15Z)); PC(22:5(4Z,7Z,10Z,13Z,19Z)-O(16,17)/20:0); PC(22:5(4Z,7Z,10Z,13Z,19Z)-O(16,17)/20:1(11Z)); PC(22:5(4Z,7Z,10Z,13Z,19Z)-O(16,17)/20:2(11Z,14Z)); PC(22:5(4Z,7Z,10Z,13Z,19Z)-O(16,17)/20:3(5Z,8Z,11Z)); PC(22:5(4Z,7Z,10Z,13Z,19Z)-O(16,17)/20:3(8Z,11Z,14Z)); PC(22:5(4Z,7Z,10Z,13Z,19Z)-O(16,17)/20:4(5Z,8Z,11Z,14Z)); PC(22:5(4Z,7Z,10Z,13Z,19Z)-O(16,17)/20:4(8Z,11Z,14Z,17Z)); PC(22:5(4Z,7Z,10Z,13Z,19Z)-O(16,17)/20:5(5Z,8Z,11Z,14Z,17Z)); PC(22:5(4Z,7Z,10Z,13Z,19Z)-O(16,17)/22:0); PC(22:5(4Z,7Z,10Z,13Z,19Z)-O(16,17)/22:1(13Z)); PC(22:5(4Z,7Z,10Z,13Z,19Z)-O(16,17)/22:2(13Z,16Z)); PC(22:5(4Z,7Z,10Z,13Z,19Z)-O(16,17)/22:3(10Z,13Z,16Z)); PC(22:5(4Z,7Z,10Z,13Z,19Z)-O(16,17)/22:4(7Z,10Z,13Z,16Z)); PC(22:5(4Z,7Z,10Z,13Z,19Z)-O(16,17)/22:5(4Z,7Z,10Z,13Z,16Z)); PC(22:5(4Z,7Z,10Z,13Z,19Z)-O(16,17)/22:5(7Z,10Z,13Z,16Z,19Z)); PC(22:5(4Z,7Z,10Z,13Z,19Z)-O(16,17)/22:6(4Z,7Z,10Z,13Z,16Z,19Z)); PC(22:5(4Z,7Z,10Z,13Z,19Z)-O(16,17)/24:0); PC(22:5(4Z,7Z,10Z,13Z,19Z)-O(16,17)/24:1(15Z)); PC(22:5(4Z,7Z,10Z,13Z,19Z)-O(16,17)/2:0); PC(22:5(4Z,7Z,10Z,13Z,19Z)-O(16,17)/DiMe(11,3)); PC(22:5(4Z,7Z,10Z,13Z,19Z)-O(16,17)/DiMe(11,5)); PC(22:5(4Z,7Z,10Z,13Z,19Z)-O(16,17)/DiMe(13,5)); PC(22:5(4Z,7Z,10Z,13Z,19Z)-O(16,17)/DiMe(9,3)); PC(22:5(4Z,7Z,10Z,13Z,19Z)-O(16,17)/DiMe(9,5)); PC(22:5(4Z,7Z,10Z,13Z,19Z)-O(16,17)/P-16:0); PC(22:5(4Z,7Z,10Z,13Z,19Z)-O(16,17)/P-18:0); PC(22:5(4Z,7Z,10Z,13Z,19Z)-O(16,17)/P-18:1(11Z)); PC(22:5(4Z,7Z,10Z,13Z,19Z)-O(16,17)/P-18:1(9Z)); PC(22:5(7Z,10Z,13Z,16Z,19Z)/18:1(12Z)-2OH(9,10)); PC(22:5(7Z,10Z,13Z,16Z,19Z)/18:1(12Z)-O(9S,10R)); PC(22:5(7Z,10Z,13Z,16Z,19Z)/18:1(9Z)-O(12,13)); PC(22:5(7Z,10Z,13Z,16Z,19Z)/18:2(10E,12Z)+=O(9)); PC(22:5(7Z,10Z,13Z,16Z,19Z)/18:2(9Z,11E)+=O(13)); PC(22:5(7Z,10Z,13Z,16Z,19Z)/18:3(10,12,15)-OH(9)); PC(22:5(7Z,10Z,13Z,16Z,19Z)/18:3(9,11,15)-OH(13)); PC(22:5(7Z,10Z,13Z,16Z,19Z)/20:3(5Z,11Z,14Z)-O(8,9)); PC(22:5(7Z,10Z,13Z,16Z,19Z)/20:3(5Z,8Z,11Z)-O(14R,15S)); PC(22:5(7Z,10Z,13Z,16Z,19Z)/20:3(5Z,8Z,14Z)-O(11S,12R)); PC(22:5(7Z,10Z,13Z,16Z,19Z)/20:3(6,8,11)-OH(5)); PC(22:5(7Z,10Z,13Z,16Z,19Z)/20:3(8Z,11Z,14Z)-2OH(5,6)); PC(22:5(7Z,10Z,13Z,16Z,19Z)/20:3(8Z,11Z,14Z)-O(5,6)); PC(22:5(7Z,10Z,13Z,16Z,19Z)/20:4(5E,8Z,12Z,14Z)-OH(11R)); PC(22:5(7Z,10Z,13Z,16Z,19Z)/20:4(5Z,7E,11Z,14Z)-OH(9)); PC(22:5(7Z,10Z,13Z,16Z,19Z)/20:4(5Z,8Z,10E,14Z)-OH(12S)); PC(22:5(7Z,10Z,13Z,16Z,19Z)/20:4(5Z,8Z,11Z,13E)+=O(15)); PC(22:5(7Z,10Z,13Z,16Z,19Z)/20:4(5Z,8Z,11Z,13E)-OH(15S)); PC(22:5(7Z,10Z,13Z,16Z,19Z)/20:4(5Z,8Z,11Z,14Z)-OH(16R)); PC(22:5(7Z,10Z,13Z,16Z,19Z)/20:4(5Z,8Z,11Z,14Z)-OH(17)); PC(22:5(7Z,10Z,13Z,16Z,19Z)/20:4(5Z,8Z,11Z,14Z)-OH(18R)); PC(22:5(7Z,10Z,13Z,16Z,19Z)/20:4(5Z,8Z,11Z,14Z)-OH(19S)); PC(22:5(7Z,10Z,13Z,16Z,19Z)/20:4(5Z,8Z,11Z,14Z)-OH(20)); PC(22:5(7Z,10Z,13Z,16Z,19Z)/20:4(6E,8Z,11Z,13E)-2OH(5S,15S)); PC(22:5(7Z,10Z,13Z,16Z,19Z)/20:4(6E,8Z,11Z,14Z)+=O(5)); PC(22:5(7Z,10Z,13Z,16Z,19Z)/20:4(6E,8Z,11Z,14Z)-OH(5S)); PC(22:5(7Z,10Z,13Z,16Z,19Z)/20:4(6Z,8E,10E,14Z)-2OH(5S,12R)); PC(22:5(7Z,10Z,13Z,16Z,19Z)/20:4(7E,9E,11Z,13E)-3OH(5S,6R,15S)); PC(22:5(7Z,10Z,13Z,16Z,19Z)/20:4(8Z,11Z,14Z,17Z)-2OH(5S,6R)); PC(22:5(7Z,10Z,13Z,16Z,19Z)/20:5(5Z,8Z,10E,14Z,17Z)-OH(12)); PC(22:5(7Z,10Z,13Z,16Z,19Z)/20:5(5Z,8Z,11Z,14Z,16E)-OH(18)); PC(22:5(7Z,10Z,13Z,16Z,19Z)/20:5(5Z,8Z,11Z,14Z,16E)-OH(18R)); PC(22:5(7Z,10Z,13Z,16Z,19Z)/20:5(6E,8Z,11Z,14Z,17Z)-OH(5)); PC(22:5(7Z,10Z,13Z,16Z,19Z)/20:5(7Z,9Z,11E,13E,17Z)-3OH(5,6,15)); PC(22:5(7Z,10Z,13Z,16Z,19Z)/22:5(4Z,7Z,10Z,13Z,19Z)-O(16,17)); PC(22:5(7Z,10Z,13Z,16Z,19Z)/22:6(4Z,7Z,10Z,12E,16Z,19Z)-OH(14)); PC(22:5(7Z,10Z,13Z,16Z,19Z)/22:6(4Z,7Z,10Z,13E,15E,19Z)-OH(17)); PC(22:5(7Z,10Z,13Z,16Z,19Z)/22:6(4Z,7Z,11E,13Z,15E,19Z)-2OH(10S,17)); PC(22:5(7Z,10Z,13Z,16Z,19Z)/22:6(4Z,8Z,10Z,13Z,16Z,19Z)-OH(7)); PC(22:5(7Z,10Z,13Z,16Z,19Z)/22:6(5Z,7Z,10Z,13Z,16Z,19Z)-OH(4)); PC(22:5(7Z,10Z,13Z,16Z,19Z)/22:6(5Z,8E,10Z,13Z,15E,19Z)-2OH(7S, 17S)); PC(22:5(7Z,10Z,13Z,16Z,19Z)/5-iso PGF2VI); PC(22:5(7Z,10Z,13Z,16Z,19Z)/6 keto-PGF1alpha); PC(22:5(7Z,10Z,13Z,16Z,19Z)/LTE4); PC(22:5(7Z,10Z,13Z,16Z,19Z)/PGD1); PC(22:5(7Z,10Z,13Z,16Z,19Z)/PGD2); PC(22:5(7Z,10Z,13Z,16Z,19Z)/PGE1); PC(22:5(7Z,10Z,13Z,16Z,19Z)/PGE2); PC(22:5(7Z,10Z,13Z,16Z,19Z)/PGF1alpha); PC(22:5(7Z,10Z,13Z,16Z,19Z)/PGF2alpha); PC(22:5(7Z,10Z,13Z,16Z,19Z)/PGJ2); PC(22:5(7Z,10Z,13Z,16Z,19Z)/TXB2); PC(22:6(4Z,7Z,10Z,12E,16Z,19Z)-OH(14)/14:0); PC(22:6(4Z,7Z,10Z,12E,16Z,19Z)-OH(14)/14:1(9Z)); PC(22:6(4Z,7Z,10Z,12E,16Z,19Z)-OH(14)/15:0); PC(22:6(4Z,7Z,10Z,12E,16Z,19Z)-OH(14)/16:0); PC(22:6(4Z,7Z,10Z,12E,16Z,19Z)-OH(14)/16:1(9Z)); PC(22:6(4Z,7Z,10Z,12E,16Z,19Z)-OH(14)/17:0); PC(22:6(4Z,7Z,10Z,12E,16Z,19Z)-OH(14)/18:0); PC(22:6(4Z,7Z,10Z,12E,16Z,19Z)-OH(14)/18:1(11Z)); PC(22:6(4Z,7Z,10Z,12E,16Z,19Z)-OH(14)/18:1(9Z)); PC(22:6(4Z,7Z,10Z,12E,16Z,19Z)-OH(14)/18:2(9Z,12Z)); PC(22:6(4Z,7Z,10Z,12E,16Z,19Z)-OH(14)/18:3(6Z,9Z,12Z)); PC(22:6(4Z,7Z,10Z,12E,16Z,19Z)-OH(14)/18:3(9Z,12Z,15Z)); PC(22:6(4Z,7Z,10Z,12E,16Z,19Z)-OH(14)/18:4(6Z,9Z,12Z,15Z)); PC(22:6(4Z,7Z,10Z,12E,16Z,19Z)-OH(14)/20:0); PC(22:6(4Z,7Z,10Z,12E,16Z,19Z)-OH(14)/20:1(11Z)); PC(22:6(4Z,7Z,10Z,12E,16Z,19Z)-OH(14)/20:2(11Z,14Z)); PC(22:6(4Z,7Z,10Z,12E,16Z,19Z)-OH(14)/20:3(5Z,8Z,11Z)); PC(22:6(4Z,7Z,10Z,12E,16Z,19Z)-OH(14)/20:3(8Z,11Z,14Z)); PC(22:6(4Z,7Z,10Z,12E,16Z,19Z)-OH(14)/20:4(5Z,8Z,11Z,14Z)); PC(22:6(4Z,7Z,10Z,12E,16Z,19Z)-OH(14)/20:4(8Z,11Z,14Z,17Z)); PC(22:6(4Z,7Z,10Z,12E,16Z,19Z)-OH(14)/20:5(5Z,8Z,11Z,14Z,17Z)); PC(22:6(4Z,7Z,10Z,12E,16Z,19Z)-OH(14)/22:0); PC(22:6(4Z,7Z,10Z,12E,16Z,19Z)-OH(14)/22:1(13Z)); PC(22:6(4Z,7Z,10Z,12E,16Z,19Z)-OH(14)/22:2(13Z,16Z)); PC(22:6(4Z,7Z,10Z,12E,16Z,19Z)-OH(14)/22:3(10Z,13Z,16Z)); PC(22:6(4Z,7Z,10Z,12E,16Z,19Z)-OH(14)/22:4(7Z,10Z,13Z,16Z)); PC(22:6(4Z,7Z,10Z,12E,16Z,19Z)-OH(14)/22:5(4Z,7Z,10Z,13Z,16Z)); PC(22:6(4Z,7Z,10Z,12E,16Z,19Z)-OH(14)/22:5(7Z,10Z,13Z,16Z,19Z)); PC(22:6(4Z,7Z,10Z,12E,16Z,19Z)-OH(14)/22:6(4Z,7Z,10Z,13Z,16Z,19Z)); PC(22:6(4Z,7Z,10Z,12E,16Z,19Z)-OH(14)/24:0); PC(22:6(4Z,7Z,10Z,12E,16Z,19Z)-OH(14)/24:1(15Z)); PC(22:6(4Z,7Z,10Z,12E,16Z,19Z)-OH(14)/2:0); PC(22:6(4Z,7Z,10Z,12E,16Z,19Z)-OH(14)/DiMe(11,3)); PC(22:6(4Z,7Z,10Z,12E,16Z,19Z)-OH(14)/DiMe(13,5)); PC(22:6(4Z,7Z,10Z,12E,16Z,19Z)-OH(14)/DiMe(9,3)); PC(22:6(4Z,7Z,10Z,12E,16Z,19Z)-OH(14)/DiMe(9,5)); PC(22:6(4Z,7Z,10Z,12E,16Z,19Z)-OH(14)/P-16:0); PC(22:6(4Z,7Z,10Z,12E,16Z,19Z)-OH(14)/P-18:0); PC(22:6(4Z,7Z,10Z,12E,16Z,19Z)-OH(14)/P-18:1(11Z)); PC(22:6(4Z,7Z,10Z,12E,16Z,19Z)-OH(14)/P-18:1(9Z)); PC(22:6(4Z,7Z,10Z,13E,15E,19Z)-OH(17)/14:0); PC(22:6(4Z,7Z,10Z,13E,15E,19Z)-OH(17)/14:1(9Z)); PC(22:6(4Z,7Z,10Z,13E,15E,19Z)-OH(17)/15:0); PC(22:6(4Z,7Z,10Z,13E,15E,19Z)-OH(17)/16:0); PC(22:6(4Z,7Z,10Z,13E,15E,19Z)-OH(17)/16:1(9Z)); PC(22:6(4Z,7Z,10Z,13E,15E,19Z)-OH(17)/17:0); PC(22:6(4Z,7Z,10Z,13E,15E,19Z)-OH(17)/18:0); PC(22:6(4Z,7Z,10Z,13E,15E,19Z)-OH(17)/18:1(11Z)); PC(22:6(4Z,7Z,10Z,13E,15E,19Z)-OH(17)/18:1(9Z)); PC(22:6(4Z,7Z,10Z,13E,15E,19Z)-OH(17)/18:2(9Z,12Z)); PC(22:6(4Z,7Z,10Z,13E,15E,19Z)-OH(17)/18:3(6Z,9Z,12Z)); PC(22:6(4Z,7Z,10Z,13E,15E,19Z)-OH(17)/18:3(9Z,12Z,15Z)); PC(22:6(4Z,7Z,10Z,13E,15E,19Z)-OH(17)/18:4(6Z,9Z,12Z,15Z)); PC(22:6(4Z,7Z,10Z,13E,15E,19Z)-OH(17)/20:0); PC(22:6(4Z,7Z,10Z,13E,15E,19Z)-OH(17)/20:1(11Z)); PC(22:6(4Z,7Z,10Z,13E,15E,19Z)-OH(17)/20:2(11Z,14Z)); PC(22:6(4Z,7Z,10Z,13E,15E,19Z)-OH(17)/20:3(5Z,8Z,11Z)); PC(22:6(4Z,7Z,10Z,13E,15E,19Z)-OH(17)/20:3(8Z,11Z,14Z)); PC(22:6(4Z,7Z,10Z,13E,15E,19Z)-OH(17)/20:4(5Z,8Z,11Z,14Z)); PC(22:6(4Z,7Z,10Z,13E,15E,19Z)-OH(17)/20:4(8Z,11Z,14Z,17Z)); PC(22:6(4Z,7Z,10Z,13E,15E,19Z)-OH(17)/20:5(5Z,8Z,11Z,14Z,17Z)); PC(22:6(4Z,7Z,10Z,13E,15E,19Z)-OH(17)/22:0); PC(22:6(4Z,7Z,10Z,13E,15E,19Z)-OH(17)/22:1(13Z)); PC(22:6(4Z,7Z,10Z,13E,15E,19Z)-OH(17)/22:2(13Z,16Z)); PC(22:6(4Z,7Z,10Z,13E,15E,19Z)-OH(17)/22:3(10Z,13Z,16Z)); PC(22:6(4Z,7Z,10Z,13E,15E,19Z)-OH(17)/22:4(7Z,10Z,13Z,16Z)); PC(22:6(4Z,7Z,10Z,13E,15E,19Z)-OH(17)/22:5(4Z,7Z,10Z,13Z,16Z)); PC(22:6(4Z,7Z,10Z,13E,15E,19Z)-OH(17)/22:5(7Z,10Z,13Z,16Z,19Z)); PC(22:6(4Z,7Z,10Z,13E,15E,19Z)-OH(17)/22:6(4Z,7Z,10Z,13Z,16Z,19Z)); PC(22:6(4Z,7Z,10Z,13E,15E,19Z)-OH(17)/24:0); PC(22:6(4Z,7Z,10Z,13E,15E,19Z)-OH(17)/24:1(15Z)); PC(22:6(4Z,7Z,10Z,13E,15E,19Z)-OH(17)/2:0); PC(22:6(4Z,7Z,10Z,13E,15E,19Z)-OH(17)/DiMe(11,3)); PC(22:6(4Z,7Z,10Z,13E,15E,19Z)-OH(17)/DiMe(11,5)); PC(22:6(4Z,7Z,10Z,13E,15E,19Z)-OH(17)/DiMe(13,5)); PC(22:6(4Z,7Z,10Z,13E,15E,19Z)-OH(17)/DiMe(9,3)); PC(22:6(4Z,7Z,10Z,13E,15E,19Z)-OH(17)/DiMe(9,5)); PC(22:6(4Z,7Z,10Z,13E,15E,19Z)-OH(17)/P-16:0); PC(22:6(4Z,7Z,10Z,13E,15E,19Z)-OH(17)/P-18:0); PC(22:6(4Z,7Z,10Z,13E,15E,19Z)-OH(17)/P-18:1(11Z)); PC(22:6(4Z,7Z,10Z,13E,15E,19Z)-OH(17)/P-18:1(9Z)); PC(22:6(4Z,7Z,10Z,13Z,16Z,19Z)/18:1(12Z)-2OH(9,10)); PC(22:6(4Z,7Z,10Z,13Z,16Z,19Z)/18:1(12Z)-O(9S,10R)); PC(22:6(4Z,7Z,10Z,13Z,16Z,19Z)/18:1(9Z)-O(12,13)); PC(22:6(4Z,7Z,10Z,13Z,16Z,19Z)/18:2(10E,12Z)+=O(9)); PC(22:6(4Z,7Z,10Z,13Z,16Z,19Z)/18:2(9Z,11E)+=O(13)); PC(22:6(4Z,7Z,10Z,13Z,16Z,19Z)/18:3(10,12,15)-OH(9)); PC(22:6(4Z,7Z,10Z,13Z,16Z,19Z)/18:3(9,11,15)-OH(13)); PC(22:6(4Z,7Z,10Z,13Z,16Z,19Z)/20:3(5Z,11Z,14Z)-O(8,9)); PC(22:6(4Z,7Z,10Z,13Z,16Z,19Z)/20:3(5Z,8Z,11Z)-O(14R,15S)); PC(22:6(4Z,7Z,10Z,13Z,16Z,19Z)/20:3(5Z,8Z,14Z)-O(11S,12R)); PC(22:6(4Z,7Z,10Z,13Z,16Z,19Z)/20:3(6,8,11)-OH(5)); PC(22:6(4Z,7Z,10Z,13Z,16Z,19Z)/20:3(8Z,11Z,14Z)-2OH(5,6)); PC(22:6(4Z,7Z,10Z,13Z,16Z,19Z)/20:3(8Z,11Z,14Z)-O(5,6)); PC(22:6(4Z,7Z,10Z,13Z,16Z,19Z)/20:4(5E,8Z,12Z,14Z)-OH(11R)); PC(22:6(4Z,7Z,10Z,13Z,16Z,19Z)/20:4(5Z,7E,11Z,14Z)-OH(9)); PC(22:6(4Z,7Z,10Z,13Z,16Z,19Z)/20:4(5Z,8Z,10E,14Z)-OH(12S)); PC(22:6(4Z,7Z,10Z,13Z,16Z,19Z)/20:4(5Z,8Z,11Z,13E)+=O(15)); PC(22:6(4Z,7Z,10Z,13Z,16Z,19Z)/20:4(5Z,8Z,11Z,13E)-OH(15S)); PC(22:6(4Z,7Z,10Z,13Z,16Z,19Z)/20:4(5Z,8Z,11Z,14Z)-OH(16R)); PC(22:6(4Z,7Z,10Z,13Z,16Z,19Z)/20:4(5Z,8Z,11Z,14Z)-OH(17)); PC(22:6(4Z,7Z,10Z,13Z,16Z,19Z)/20:4(5Z,8Z,11Z,14Z)-OH(18R)); PC(22:6(4Z,7Z,10Z,13Z,16Z,19Z)/20:4(5Z,8Z,11Z,14Z)-OH(19S)); PC(22:6(4Z,7Z,10Z,13Z,16Z,19Z)/20:4(5Z,8Z,11Z,14Z)-OH(20)); PC(22:6(4Z,7Z,10Z,13Z,16Z,19Z)/20:4(6E,8Z,11Z,13E)-2OH(5S,15S)); PC(22:6(4Z,7Z,10Z,13Z,16Z,19Z)/20:4(6E,8Z,11Z,14Z)+=O(5)); PC(22:6(4Z,7Z,10Z,13Z,16Z,19Z)/20:4(6E,8Z,11Z,14Z)-OH(5S)); PC(22:6(4Z,7Z,10Z,13Z,16Z,19Z)/20:4(6Z,8E,10E,14Z)-2OH(5S,12R)); PC(22:6(4Z,7Z,10Z,13Z,16Z,19Z)/20:4(7E,9E,11Z,13E)-3OH(5S,6R,15S)); PC(22:6(4Z,7Z,10Z,13Z,16Z,19Z)/20:4(8Z,11Z,14Z,17Z)-2OH(5S,6R)); PC(22:6(4Z,7Z,10Z,13Z,16Z,19Z)/20:5(5Z,8Z,10E,14Z,17Z)-OH(12)); PC(22:6(4Z,7Z,10Z,13Z,16Z,19Z)/20:5(5Z,8Z,11Z,14Z,16E)-OH(18)); PC(22:6(4Z,7Z,10Z,13Z,16Z,19Z)/20:5(5Z,8Z,11Z,14Z,16E)-OH(18R)); PC(22:6(4Z,7Z,10Z,13Z,16Z,19Z)/20:5(6E,8Z,11Z,14Z,17Z)-OH(5)); PC(22:6(4Z,7Z,10Z,13Z,16Z,19Z)/20:5(7Z,9Z,11E,13E,17Z)-3OH(5,6,15)); PC(22:6(4Z,7Z,10Z,13Z,16Z,19Z)/22:5(4Z,7Z,10Z,13Z,19Z)-O(16,17)); PC(22:6(4Z,7Z,10Z,13Z,16Z,19Z)/22:6(4Z,7Z,10Z,12E,16Z,19Z)-OH(14)); PC(22:6(4Z,7Z,10Z,13Z,16Z,19Z)/22:6(4Z,7Z,10Z,13E,15E,19Z)-OH(17)); PC(22:6(4Z,7Z,10Z,13Z,16Z,19Z)/22:6(4Z,7Z,11E,13Z,15E,19Z)-2OH(10S,17)); PC(22:6(4Z,7Z,10Z,13Z,16Z,19Z)/22:6(4Z,8Z,10Z,13Z,16Z,19Z)-OH(7)); PC(22:6(4Z,7Z,10Z,13Z,16Z,19Z)/22:6(5Z,7Z,10Z,13Z,16Z,19Z)-OH(4)); PC(22:6(4Z,7Z,10Z,13Z,16Z,19Z)/22:6(5Z,8E,10Z,13Z,15E,19Z)-2OH(7S, 17S)); PC(22:6(4Z,7Z,10Z,13Z,16Z,19Z)/5-iso PGF2VI); PC(22:6(4Z,7Z,10Z,13Z,16Z,19Z)/6 keto-PGF1alpha); PC(22:6(4Z,7Z,10Z,13Z,16Z,19Z)/LTE4); PC(22:6(4Z,7Z,10Z,13Z,16Z,19Z)/PGD1); PC(22:6(4Z,7Z,10Z,13Z,16Z,19Z)/PGD2); PC(22:6(4Z,7Z,10Z,13Z,16Z,19Z)/PGE1); PC(22:6(4Z,7Z,10Z,13Z,16Z,19Z)/PGE2); PC(22:6(4Z,7Z,10Z,13Z,16Z,19Z)/PGF1alpha); PC(22:6(4Z,7Z,10Z,13Z,16Z,19Z)/PGF2alpha); PC(22:6(4Z,7Z,10Z,13Z,16Z,19Z)/PGJ2); PC(22:6(4Z,7Z,10Z,13Z,16Z,19Z)/TXB2); PC(22:6(4Z,7Z,11E,13Z,15E,19Z)-2OH(10S,17)/14:0); PC(22:6(4Z,7Z,11E,13Z,15E,19Z)-2OH(10S,17)/14:1(9Z)); PC(22:6(4Z,7Z,11E,13Z,15E,19Z)-2OH(10S,17)/15:0); PC(22:6(4Z,7Z,11E,13Z,15E,19Z)-2OH(10S,17)/16:0); PC(22:6(4Z,7Z,11E,13Z,15E,19Z)-2OH(10S,17)/16:1(9Z)); PC(22:6(4Z,7Z,11E,13Z,15E,19Z)-2OH(10S,17)/17:0); PC(22:6(4Z,7Z,11E,13Z,15E,19Z)-2OH(10S,17)/18:0); PC(22:6(4Z,7Z,11E,13Z,15E,19Z)-2OH(10S,17)/18:1(11Z)); PC(22:6(4Z,7Z,11E,13Z,15E,19Z)-2OH(10S,17)/18:1(9Z)); PC(22:6(4Z,7Z,11E,13Z,15E,19Z)-2OH(10S,17)/18:2(9Z,12Z)); PC(22:6(4Z,7Z,11E,13Z,15E,19Z)-2OH(10S,17)/18:3(6Z,9Z,12Z)); PC(22:6(4Z,7Z,11E,13Z,15E,19Z)-2OH(10S,17)/18:3(9Z,12Z,15Z)); PC(22:6(4Z,7Z,11E,13Z,15E,19Z)-2OH(10S,17)/18:4(6Z,9Z,12Z,15Z)); PC(22:6(4Z,7Z,11E,13Z,15E,19Z)-2OH(10S,17)/20:0); PC(22:6(4Z,7Z,11E,13Z,15E,19Z)-2OH(10S,17)/20:1(11Z)); PC(22:6(4Z,7Z,11E,13Z,15E,19Z)-2OH(10S,17)/20:2(11Z,14Z)); PC(22:6(4Z,7Z,11E,13Z,15E,19Z)-2OH(10S,17)/20:3(5Z,8Z,11Z)); PC(22:6(4Z,7Z,11E,13Z,15E,19Z)-2OH(10S,17)/20:3(8Z,11Z,14Z)); PC(22:6(4Z,7Z,11E,13Z,15E,19Z)-2OH(10S,17)/20:4(5Z,8Z,11Z,14Z)); PC(22:6(4Z,7Z,11E,13Z,15E,19Z)-2OH(10S,17)/20:4(8Z,11Z,14Z,17Z)); PC(22:6(4Z,7Z,11E,13Z,15E,19Z)-2OH(10S,17)/20:5(5Z,8Z,11Z,14Z,17Z)); PC(22:6(4Z,7Z,11E,13Z,15E,19Z)-2OH(10S,17)/22:0); PC(22:6(4Z,7Z,11E,13Z,15E,19Z)-2OH(10S,17)/22:1(13Z)); PC(22:6(4Z,7Z,11E,13Z,15E,19Z)-2OH(10S,17)/22:2(13Z,16Z)); PC(22:6(4Z,7Z,11E,13Z,15E,19Z)-2OH(10S,17)/22:3(10Z,13Z,16Z)); PC(22:6(4Z,7Z,11E,13Z,15E,19Z)-2OH(10S,17)/22:4(7Z,10Z,13Z,16Z)); PC(22:6(4Z,7Z,11E,13Z,15E,19Z)-2OH(10S,17)/22:5(4Z,7Z,10Z,13Z,16Z)); PC(22:6(4Z,7Z,11E,13Z,15E,19Z)-2OH(10S,17)/22:5(7Z,10Z,13Z,16Z,19Z)); PC(22:6(4Z,7Z,11E,13Z,15E,19Z)-2OH(10S,17)/22:6(4Z,7Z,10Z,13Z,16Z,19Z)); PC(22:6(4Z,7Z,11E,13Z,15E,19Z)-2OH(10S,17)/24:0); PC(22:6(4Z,7Z,11E,13Z,15E,19Z)-2OH(10S,17)/24:1(15Z)); PC(22:6(4Z,7Z,11E,13Z,15E,19Z)-2OH(10S,17)/2:0); PC(22:6(4Z,7Z,11E,13Z,15E,19Z)-2OH(10S,17)/DiMe(11,3)); PC(22:6(4Z,7Z,11E,13Z,15E,19Z)-2OH(10S,17)/DiMe(11,5)); PC(22:6(4Z,7Z,11E,13Z,15E,19Z)-2OH(10S,17)/DiMe(13,5)); PC(22:6(4Z,7Z,11E,13Z,15E,19Z)-2OH(10S,17)/DiMe(9,3)); PC(22:6(4Z,7Z,11E,13Z,15E,19Z)-2OH(10S,17)/DiMe(9,5)); PC(22:6(4Z,7Z,11E,13Z,15E,19Z)-2OH(10S,17)/P-16:0); PC(22:6(4Z,7Z,11E,13Z,15E,19Z)-2OH(10S,17)/P-18:0); PC(22:6(4Z,7Z,11E,13Z,15E,19Z)-2OH(10S,17)/P-18:1(11Z)); PC(22:6(4Z,7Z,11E,13Z,15E,19Z)-2OH(10S,17)/P-18:1(9Z)); PC(22:6(4Z,8Z,10Z,13Z,16Z,19Z)-OH(7)/14:0); PC(22:6(4Z,8Z,10Z,13Z,16Z,19Z)-OH(7)/14:1(9Z)); PC(22:6(4Z,8Z,10Z,13Z,16Z,19Z)-OH(7)/15:0); PC(22:6(4Z,8Z,10Z,13Z,16Z,19Z)-OH(7)/16:0); PC(22:6(4Z,8Z,10Z,13Z,16Z,19Z)-OH(7)/16:1(9Z)); PC(22:6(4Z,8Z,10Z,13Z,16Z,19Z)-OH(7)/17:0); PC(22:6(4Z,8Z,10Z,13Z,16Z,19Z)-OH(7)/18:0); PC(22:6(4Z,8Z,10Z,13Z,16Z,19Z)-OH(7)/18:1(11Z)); PC(22:6(4Z,8Z,10Z,13Z,16Z,19Z)-OH(7)/18:1(9Z)); PC(22:6(4Z,8Z,10Z,13Z,16Z,19Z)-OH(7)/18:2(9Z,12Z)); PC(22:6(4Z,8Z,10Z,13Z,16Z,19Z)-OH(7)/18:3(6Z,9Z,12Z)); PC(22:6(4Z,8Z,10Z,13Z,16Z,19Z)-OH(7)/18:3(9Z,12Z,15Z)); PC(22:6(4Z,8Z,10Z,13Z,16Z,19Z)-OH(7)/18:4(6Z,9Z,12Z,15Z)); PC(22:6(4Z,8Z,10Z,13Z,16Z,19Z)-OH(7)/20:0); PC(22:6(4Z,8Z,10Z,13Z,16Z,19Z)-OH(7)/20:1(11Z)); PC(22:6(4Z,8Z,10Z,13Z,16Z,19Z)-OH(7)/20:2(11Z,14Z)); PC(22:6(4Z,8Z,10Z,13Z,16Z,19Z)-OH(7)/20:3(5Z,8Z,11Z)); PC(22:6(4Z,8Z,10Z,13Z,16Z,19Z)-OH(7)/20:3(8Z,11Z,14Z)); PC(22:6(4Z,8Z,10Z,13Z,16Z,19Z)-OH(7)/20:4(5Z,8Z,11Z,14Z)); PC(22:6(4Z,8Z,10Z,13Z,16Z,19Z)-OH(7)/20:4(8Z,11Z,14Z,17Z)); PC(22:6(4Z,8Z,10Z,13Z,16Z,19Z)-OH(7)/20:5(5Z,8Z,11Z,14Z,17Z)); PC(22:6(4Z,8Z,10Z,13Z,16Z,19Z)-OH(7)/22:0); PC(22:6(4Z,8Z,10Z,13Z,16Z,19Z)-OH(7)/22:1(13Z)); PC(22:6(4Z,8Z,10Z,13Z,16Z,19Z)-OH(7)/22:2(13Z,16Z)); PC(22:6(4Z,8Z,10Z,13Z,16Z,19Z)-OH(7)/22:3(10Z,13Z,16Z)); PC(22:6(4Z,8Z,10Z,13Z,16Z,19Z)-OH(7)/22:4(7Z,10Z,13Z,16Z)); PC(22:6(4Z,8Z,10Z,13Z,16Z,19Z)-OH(7)/22:5(4Z,7Z,10Z,13Z,16Z)); PC(22:6(4Z,8Z,10Z,13Z,16Z,19Z)-OH(7)/22:5(7Z,10Z,13Z,16Z,19Z)); PC(22:6(4Z,8Z,10Z,13Z,16Z,19Z)-OH(7)/22:6(4Z,7Z,10Z,13Z,16Z,19Z)); PC(22:6(4Z,8Z,10Z,13Z,16Z,19Z)-OH(7)/24:0); PC(22:6(4Z,8Z,10Z,13Z,16Z,19Z)-OH(7)/24:1(15Z)); PC(22:6(4Z,8Z,10Z,13Z,16Z,19Z)-OH(7)/2:0); PC(22:6(4Z,8Z,10Z,13Z,16Z,19Z)-OH(7)/DiMe(11,3)); PC(22:6(4Z,8Z,10Z,13Z,16Z,19Z)-OH(7)/DiMe(11,5)); PC(22:6(4Z,8Z,10Z,13Z,16Z,19Z)-OH(7)/DiMe(13,5)); PC(22:6(4Z,8Z,10Z,13Z,16Z,19Z)-OH(7)/DiMe(9,3)); PC(22:6(4Z,8Z,10Z,13Z,16Z,19Z)-OH(7)/DiMe(9,5)); PC(22:6(4Z,8Z,10Z,13Z,16Z,19Z)-OH(7)/P-16:0); PC(22:6(4Z,8Z,10Z,13Z,16Z,19Z)-OH(7)/P-18:0); PC(22:6(4Z,8Z,10Z,13Z,16Z,19Z)-OH(7)/P-18:1(11Z)); PC(22:6(4Z,8Z,10Z,13Z,16Z,19Z)-OH(7)/P-18:1(9Z)); PC(22:6(5Z,7Z,10Z,13Z,16Z,19Z)-OH(4)/14:0); PC(22:6(5Z,7Z,10Z,13Z,16Z,19Z)-OH(4)/14:1(9Z)); PC(22:6(5Z,7Z,10Z,13Z,16Z,19Z)-OH(4)/15:0); PC(22:6(5Z,7Z,10Z,13Z,16Z,19Z)-OH(4)/16:0); PC(22:6(5Z,7Z,10Z,13Z,16Z,19Z)-OH(4)/16:1(9Z)); PC(22:6(5Z,7Z,10Z,13Z,16Z,19Z)-OH(4)/17:0); PC(22:6(5Z,7Z,10Z,13Z,16Z,19Z)-OH(4)/18:0); PC(22:6(5Z,7Z,10Z,13Z,16Z,19Z)-OH(4)/18:1(11Z)); PC(22:6(5Z,7Z,10Z,13Z,16Z,19Z)-OH(4)/18:1(9Z)); PC(22:6(5Z,7Z,10Z,13Z,16Z,19Z)-OH(4)/18:2(9Z,12Z)); PC(22:6(5Z,7Z,10Z,13Z,16Z,19Z)-OH(4)/18:3(6Z,9Z,12Z)); PC(22:6(5Z,7Z,10Z,13Z,16Z,19Z)-OH(4)/18:3(9Z,12Z,15Z)); PC(22:6(5Z,7Z,10Z,13Z,16Z,19Z)-OH(4)/18:4(6Z,9Z,12Z,15Z)); PC(22:6(5Z,7Z,10Z,13Z,16Z,19Z)-OH(4)/20:0); PC(22:6(5Z,7Z,10Z,13Z,16Z,19Z)-OH(4)/20:1(11Z)); PC(22:6(5Z,7Z,10Z,13Z,16Z,19Z)-OH(4)/20:2(11Z,14Z)); PC(22:6(5Z,7Z,10Z,13Z,16Z,19Z)-OH(4)/20:3(5Z,8Z,11Z)); PC(22:6(5Z,7Z,10Z,13Z,16Z,19Z)-OH(4)/20:3(8Z,11Z,14Z)); PC(22:6(5Z,7Z,10Z,13Z,16Z,19Z)-OH(4)/20:4(5Z,8Z,11Z,14Z)); PC(22:6(5Z,7Z,10Z,13Z,16Z,19Z)-OH(4)/20:4(8Z,11Z,14Z,17Z)); PC(22:6(5Z,7Z,10Z,13Z,16Z,19Z)-OH(4)/20:5(5Z,8Z,11Z,14Z,17Z)); PC(22:6(5Z,7Z,10Z,13Z,16Z,19Z)-OH(4)/22:0); PC(22:6(5Z,7Z,10Z,13Z,16Z,19Z)-OH(4)/22:1(13Z)); PC(22:6(5Z,7Z,10Z,13Z,16Z,19Z)-OH(4)/22:2(13Z,16Z)); PC(22:6(5Z,7Z,10Z,13Z,16Z,19Z)-OH(4)/22:3(10Z,13Z,16Z)); PC(22:6(5Z,7Z,10Z,13Z,16Z,19Z)-OH(4)/22:4(7Z,10Z,13Z,16Z)); PC(22:6(5Z,7Z,10Z,13Z,16Z,19Z)-OH(4)/22:5(4Z,7Z,10Z,13Z,16Z)); PC(22:6(5Z,7Z,10Z,13Z,16Z,19Z)-OH(4)/22:5(7Z,10Z,13Z,16Z,19Z)); PC(22:6(5Z,7Z,10Z,13Z,16Z,19Z)-OH(4)/22:6(4Z,7Z,10Z,13Z,16Z,19Z)); PC(22:6(5Z,7Z,10Z,13Z,16Z,19Z)-OH(4)/24:0); PC(22:6(5Z,7Z,10Z,13Z,16Z,19Z)-OH(4)/24:1(15Z)); PC(22:6(5Z,7Z,10Z,13Z,16Z,19Z)-OH(4)/2:0); PC(22:6(5Z,7Z,10Z,13Z,16Z,19Z)-OH(4)/DiMe(11,3)); PC(22:6(5Z,7Z,10Z,13Z,16Z,19Z)-OH(4)/DiMe(11,5)); PC(22:6(5Z,7Z,10Z,13Z,16Z,19Z)-OH(4)/DiMe(13,5)); PC(22:6(5Z,7Z,10Z,13Z,16Z,19Z)-OH(4)/DiMe(9,3)); PC(22:6(5Z,7Z,10Z,13Z,16Z,19Z)-OH(4)/DiMe(9,5)); PC(22:6(5Z,7Z,10Z,13Z,16Z,19Z)-OH(4)/P-16:0); PC(22:6(5Z,7Z,10Z,13Z,16Z,19Z)-OH(4)/P-18:0); PC(22:6(5Z,7Z,10Z,13Z,16Z,19Z)-OH(4)/P-18:1(11Z))